Starch and sucrose metabolism in Citrobacter freundii GTC 09629
Subsystem of AGORA2 Citrobacter freundii GTC 09629, a genome-scale metabolic model of Citrobacter freundii GTC 09629, version 2.01. It holds 28 reactions and 31 genes.

reaction | equation | compartment | EC | gene rule | PMID
BGLA: 1,4-beta-D-Glucan glucohydrolase | cellobiose + H2O → 2 D-glucose | cytosol | 3.2.1.21 | WP_003027360.1 or H922_RS16425 | -
MADGBG: beta-glucosidase (methyl-alpha-D-glucoside) | H2O + alpha-Methyl-D-glucoside ⇌ D-glucose + methanol | cytosol | 3.2.1.21 | H922_RS16425 or WP_003027360.1 | -
MBDGBG: beta-glucosidase | H2O + beta-Methylglucoside ⇌ D-glucose + methanol | cytosol | 3.2.1.21 | H922_RS16425 or WP_003027360.1 | -
MLTP4: Maltose phosphorylase | Maltose + phosphate ⇌ beta D-Glucose 1-phosphate + D-glucose | cytosol | 2.4.1.8 | H922_RS20800 and H922_RS20800 | -
TREGLUDR2: alpha,alpha-Trehalose:orthophosphate beta-D-glucosyltransferase | phosphate + Trehalose ⇌ beta D-Glucose 1-phosphate + D-glucose | cytosol | 2.4.1.64 | H922_RS20800 and H922_RS20800 | -
S1FBFRCTSLT: Sucrose:sucrose 1F-beta-D-fructosyltransferase | 2 Sucrose ⇌ 1F-beta-D-Fructosylsucrose + D-glucose | cytosol | - | H922_RS02955 or WP_003035835.1 or WP_003023625.1 | -
CELLBK: beta-glucoside kinase, cellobiose kinase | ATP + cellobiose → 6-Phospho-beta-D-glucosyl-(1,4)-D-glucose + ADP + H+ | cytosol | - | H922_RS07735 or WP_003030819.1 | -
FFSD: beta-fructofuranosidase | H2O + Sucrose 6-phosphate → D-Fructose + D-Glucose 6-phosphate | cytosol | 3.2.1.26 | H922_RS20240 | -
TRE6PS: alpha,alpha-trehalose-phosphate synthase (UDP-forming) | D-Glucose 6-phosphate + UDPglucose → H+ + alpha,alpha-Trehalose 6-phosphate + UDP | cytosol | 2.4.1.15 | H922_RS04305 | -
TRE6PH: trehalose-6-phosphate hydrolase | H2O + alpha,alpha-Trehalose 6-phosphate → D-Glucose 6-phosphate + D-glucose | cytosol | 3.2.1.93 | H922_RS13525 | -
TRE6PP: trehalose-phosphatase | H2O + alpha,alpha-Trehalose 6-phosphate → phosphate + Trehalose | cytosol | 3.1.3.12 | H922_RS04310 | -
MTI: maltose trehalose isomerase | Trehalose ⇌ Maltose | cytosol | 5.4.99.16 | WP_003026990.1 or H922_RS12980 | -
AMALT1: Amylomaltase (maltotriose) | Maltose + maltotriose → D-glucose + Maltotetraose | cytosol | 2.4.1.25 | H922_RS17175 | -
AMALT2: Amylomaltase (maltotetraose) | Maltose + Maltotetraose → D-glucose + maltopentaose | cytosol | 2.4.1.25 | H922_RS17175 | -
AMALT3: Amylomaltase (maltopentaose) | Maltose + maltopentaose → D-glucose + Maltohexaose | cytosol | 2.4.1.25 | H922_RS17175 | -
AMALT4: Amylomaltase (maltohexaose) | Maltose + Maltohexaose → D-glucose + maltoheptaose | cytosol | 2.4.1.25 | H922_RS17175 | -
MLTP3: Maltodextrin phosphorylase (maltoheptaose) | maltoheptaose + phosphate ⇌ D-Glucose 1-phosphate + Maltohexaose | cytosol | 2.4.1.1 | H922_RS17180 or WP_003023502.1 | -
G16BPSi: 3 phospho D glyceroyl phosphate alpha D glucose 1 phosphate 6 phosphotransferase | 3-Phospho-D-glyceroyl phosphate + D-Glucose 1-phosphate → 3-Phospho-D-glycerate + Alpha-D-Glucose 1,6-bisphosphate | cytosol | - | H922_RS10915 | -
G1PPTi: D Glucose 1 phosphate D glucose 1 phosphate 6 phosphotransferase irreversible | 2 D-Glucose 1-phosphate + H+ → Alpha-D-Glucose 1,6-bisphosphate + D-glucose | cytosol | - | WP_003024282.1 | -
MLTP1: Maltodextrin phosphorylase (maltopentaose) | maltopentaose + phosphate ⇌ D-Glucose 1-phosphate + Maltotetraose | cytosol | 2.4.1.1 | WP_003023502.1 or H922_RS17180 | -
MLTP2: Maltodextrin phosphorylase (maltohexaose) | Maltohexaose + phosphate ⇌ D-Glucose 1-phosphate + maltopentaose | cytosol | 2.4.1.1 | WP_003023502.1 or H922_RS17180 | -
MALT: Alpha-Glucosidase | H2O + Maltose → 2 D-glucose | cytosol | 3.2.1.20 | (WP_003028650.1 or WP_003024783.1) or H922_RS19495 | -
MALTATr: maltose O-acetyltransferase | Acetyl-CoA + Maltose ⇌ Acetyl-maltose + CoA | cytosol | 2.3.1.79 | H922_RS19090 or WP_003021728.1 or WP_003029582.1 | -
TREH: Alpha, Alpha-Trehalase | H2O + Trehalose → 2 D-glucose | cytosol | 3.2.1.28 | H922_RS20155 or H922_RS17540 | -
GLCS1: glycogen synthase (ADPGlc) | ADP alpha-D-glucoside(2-) → ADP + Glycogen + H+ | cytosol | 2.4.1.21 | H922_RS17215 | -
GLCP: glycogen phosphorylase | Glycogen + phosphate → D-Glucose 1-phosphate | cytosol | - | (H922_RS17180 or WP_003023502.1) or (H922_RS17210 or glgP) | -
MALT6PH: maltose-6-phosphate hydrolase | H2O + Maltose 6-phosphate → D-Glucose 6-phosphate + D-glucose | cytosol | 3.2.1.122 | - | -
UDPGP: UDPglucose Pyrophosphohydrolase | H2O + UDPglucose → D-Glucose 1-phosphate + 2 H+ + UMP | cytosol | 3.6.1.45, 3.6.1.8, 3.6.1.9 | H922_RS18990 | -